Reactions with no subsystem in Campylobacter insulaenigrae NCTC 12927 (part 2 of 2)
Subsystem of KBase model GCF_000816185.1, a genome-scale metabolic model of Campylobacter insulaenigrae NCTC 12927. It holds 181 reactions and 137 genes.

83. 11-methyl-3-hydroxy-dodecanoyl-ACP hydro-lyase (rxn05398_c0), EC 4.2.1.0
   11-methyl-3-hydroxy-dodecanoyl-ACP => H2O + 11-methyl-trans-dodec-2-enoyl-ACP  (cytosol)

84. 11-methyl-trans-dodec-2-enoyl-ACP:NAD+ oxidoreductase (A-specific) (rxn05442_c0), EC 1.3.1.0
   NADH + H+ + 11-methyl-trans-dodec-2-enoyl-ACP => NAD + 11-methyl-dodecanoyl-ACP  (cytosol)

85. 11-methyl-dodecanoyl-ACP:malonyl-[acyl-carrier-protein] C-acyltransferase (decarboxylating) (rxn05400_c0), EC 2.3.1.0
   Malonyl-acyl-carrierprotein- + 11-methyl-dodecanoyl-ACP => CO2 + ACP + 13-methyl-3-oxo-tetra-decanoyl-ACP  (cytosol)
   Genes: CINS_RS06310 and CINS_RS06420 and CINS_RS01390

86. 13-methyl-3-oxo-tetra-decanoyl-ACP:NADP+ oxidoreductase (rxn05401_c0), EC 1.1.1.0
   NADPH + H+ + 13-methyl-3-oxo-tetra-decanoyl-ACP <=> NADP + 13-methyl-3-hydroxy-tetra-decanoyl-ACP  (cytosol)
   Genes: fabG and CINS_RS02990

87. 13-methyl-3-hydroxy-tetra-decanoyl-ACP hydro-lyase (rxn05402_c0), EC 4.2.1.0
   13-methyl-3-hydroxy-tetra-decanoyl-ACP => H2O + 13-methyl-trans-tetra-dec-2-enoyl-ACP  (cytosol)

88. 13-methyl-trans-tetra-dec-2-enoyl-ACP:NAD+ oxidoreductase (A-specific) (rxn05443_c0), EC 1.3.1.0
   NADH + H+ + 13-methyl-trans-tetra-dec-2-enoyl-ACP => NAD + 13-methyl-tetra-decanoyl-ACP  (cytosol)

89. 13-methyl-tetra-decanoyl-ACP:malonyl-[acyl-carrier-protein] C-acyltransferase (decarboxylating) (rxn05404_c0), EC 2.3.1.0
   Malonyl-acyl-carrierprotein- + 13-methyl-tetra-decanoyl-ACP => CO2 + ACP + 15-methyl-3-oxo-hexa-decanoyl-ACP  (cytosol)
   Genes: CINS_RS06310 and CINS_RS06420 and CINS_RS01390

90. 15-methyl-3-oxo-hexa-decanoyl-ACP:NADP+ oxidoreductase (rxn05405_c0), EC 1.1.1.0
   NADPH + H+ + 15-methyl-3-oxo-hexa-decanoyl-ACP <=> NADP + 15-methyl-3-hydroxy-hexa-decanoyl-ACP  (cytosol)
   Genes: fabG and CINS_RS02990

91. 15-methyl-3-hydroxy-hexa-decanoyl-ACP hydro-lyase (rxn05406_c0), EC 4.2.1.0
   15-methyl-3-hydroxy-hexa-decanoyl-ACP => H2O + 15-methyl-trans-hexa-dec-2-enoyl-ACP  (cytosol)

92. 15-methyl-trans-hexa-dec-2-enoyl-ACP:NAD+ oxidoreductase (A-specific) (rxn05444_c0), EC 1.3.1.0
   NADH + H+ + 15-methyl-trans-hexa-dec-2-enoyl-ACP => NAD + 15-methyl-hexa-decanoyl-ACP  (cytosol)

93. 4-methyl-3-oxo-pentanoyl-ACP:NADP+ oxidoreductase (rxn05410_c0), EC 1.1.1.0
   NADPH + H+ + 4-methyl-3-oxo-pentanoyl-ACP <=> NADP + 4-methyl-3-hydroxy-pentanoyl-ACP  (cytosol)
   Genes: fabG and CINS_RS02990

94. 4-methyl-3-oxo-hexanoyl-ACP:NADP+ oxidoreductase (rxn05360_c0), EC 1.1.1.0
   NADPH + H+ + 4-methyl-3-oxo-hexanoyl-ACP <=> NADP + 4-methyl-3-hydroxy-hexanoyl-ACP  (cytosol)
   Genes: fabG and CINS_RS02990

95. 4-methyl-3-hydroxy-hexanoyl-ACP hydro-lyase (rxn05361_c0), EC 4.2.1.0
   4-methyl-3-hydroxy-hexanoyl-ACP => H2O + 4-methyl-trans-hex-2-enoyl-ACP  (cytosol)

96. 4-methyl-trans-hex-2-enoyl-ACP:NAD+ oxidoreductase (A-specific) (rxn05433_c0), EC 1.3.1.0
   NADH + H+ + 4-methyl-trans-hex-2-enoyl-ACP => NAD + 4-methyl-hexanoyl-ACP  (cytosol)

97. 4-methyl-hexanoyl-ACP:malonyl-[acyl-carrier-protein] C-acyltransferase (decarboxylating) (rxn05363_c0), EC 2.3.1.0
   Malonyl-acyl-carrierprotein- + 4-methyl-hexanoyl-ACP => CO2 + ACP + 6-methyl-3-oxo-octanoyl-ACP  (cytosol)
   Genes: CINS_RS06310 and CINS_RS06420 and CINS_RS01390

98. 6-methyl-3-oxo-octanoyl-ACP:NADP+ oxidoreductase (rxn05364_c0), EC 1.1.1.0
   NADPH + H+ + 6-methyl-3-oxo-octanoyl-ACP <=> NADP + 6-methyl-3-hydroxy-octanoyl-ACP  (cytosol)
   Genes: fabG and CINS_RS02990

99. 6-methyl-3-hydroxy-octanoyl-ACP hydro-lyase (rxn05365_c0), EC 4.2.1.0
   6-methyl-3-hydroxy-octanoyl-ACP => H2O + 6-methyl-trans-oct-2-enoyl-ACP  (cytosol)

100. 6-methyl-trans-oct-2-enoyl-ACP:NAD+ oxidoreductase (A-specific) (rxn05434_c0), EC 1.3.1.0
   NADH + H+ + 6-methyl-trans-oct-2-enoyl-ACP => NAD + 6-methyl-octanoyl-ACP  (cytosol)

101. 6-methyl-octanoyl-ACP:malonyl-[acyl-carrier-protein] C-acyltransferase (decarboxylating) (rxn05367_c0), EC 2.3.1.0
   Malonyl-acyl-carrierprotein- + 6-methyl-octanoyl-ACP => CO2 + ACP + 8-methyl-3-oxo-decanoyl-ACP  (cytosol)
   Genes: CINS_RS06310 and CINS_RS06420 and CINS_RS01390

102. 8-methyl-3-oxo-decanoyl-ACP:NADP+ oxidoreductase (rxn05368_c0), EC 1.1.1.0
   NADPH + H+ + 8-methyl-3-oxo-decanoyl-ACP <=> NADP + 8-methyl-3-hydroxy-decanoyl-ACP  (cytosol)
   Genes: fabG and CINS_RS02990

103. 8-methyl-3-hydroxy-decanoyl-ACP hydro-lyase (rxn05369_c0), EC 4.2.1.0
   8-methyl-3-hydroxy-decanoyl-ACP => H2O + 8-methyl-trans-dec-2-enoyl-ACP  (cytosol)

104. 8-methyl-trans-dec-2-enoyl-ACP:NAD+ oxidoreductase (A-specific) (rxn05435_c0), EC 1.3.1.0
   NADH + H+ + 8-methyl-trans-dec-2-enoyl-ACP => NAD + 8-methyl-decanoyl-ACP  (cytosol)

105. 8-methyl-decanoyl-ACP:malonyl-[acyl-carrier-protein] C-acyltransferase (decarboxylating) (rxn05371_c0), EC 2.3.1.0
   Malonyl-acyl-carrierprotein- + 8-methyl-decanoyl-ACP => CO2 + ACP + 10-methyl-3-oxo-dodecanoyl-ACP  (cytosol)
   Genes: CINS_RS06310 and CINS_RS06420 and CINS_RS01390

106. 10-methyl-3-oxo-dodecanoyl-ACP:NADP+ oxidoreductase (rxn05372_c0), EC 1.1.1.0
   NADPH + H+ + 10-methyl-3-oxo-dodecanoyl-ACP <=> NADP + 10-methyl-3-hydroxy-dodecanoyl-ACP  (cytosol)
   Genes: fabG and CINS_RS02990

107. 10-methyl-3-hydroxy-dodecanoyl-ACP hydro-lyase (rxn05373_c0), EC 4.2.1.0
   10-methyl-3-hydroxy-dodecanoyl-ACP => H2O + 10-methyl-trans-dodec-2-enoyl-ACP  (cytosol)

108. 10-methyl-trans-dodec-2-enoyl-ACP:NAD+ oxidoreductase (A-specific) (rxn05436_c0), EC 1.3.1.0
   NADH + H+ + 10-methyl-trans-dodec-2-enoyl-ACP => NAD + 10-methyl-dodecanoyl-ACP  (cytosol)

109. 10-methyl-dodecanoyl-ACP:malonyl-[acyl-carrier-protein] C-acyltransferase (decarboxylating) (rxn05375_c0), EC 2.3.1.0
   Malonyl-acyl-carrierprotein- + 10-methyl-dodecanoyl-ACP => CO2 + ACP + 12-methyl-3-oxo-tetra-decanoyl-ACP  (cytosol)
   Genes: CINS_RS06310 and CINS_RS06420 and CINS_RS01390

110. 12-methyl-3-oxo-tetra-decanoyl-ACP:NADP+ oxidoreductase (rxn05376_c0), EC 1.1.1.0
   NADPH + H+ + 12-methyl-3-oxo-tetra-decanoyl-ACP <=> NADP + 12-methyl-3-hydroxy-tetra-decanoyl-ACP  (cytosol)
   Genes: fabG and CINS_RS02990

111. 12-methyl-3-hydroxy-tetra-decanoyl-ACP hydro-lyase (rxn05377_c0), EC 4.2.1.0
   12-methyl-3-hydroxy-tetra-decanoyl-ACP => H2O + 12-methyl-trans-tetra-dec-2-enoyl-ACP  (cytosol)

112. 12-methyl-trans-tetra-dec-2-enoyl-ACP:NAD+ oxidoreductase (A-specific) (rxn05437_c0), EC 1.3.1.0
   NADH + H+ + 12-methyl-trans-tetra-dec-2-enoyl-ACP => NAD + 12-methyl-tetra-decanoyl-ACP  (cytosol)

113. 12-methyl-tetra-decanoyl-ACP:malonyl-[acyl-carrier-protein] C-acyltransferase (decarboxylating) (rxn05379_c0), EC 2.3.1.0
   Malonyl-acyl-carrierprotein- + 12-methyl-tetra-decanoyl-ACP => CO2 + ACP + 14-methyl-3-oxo-hexa-decanoyl-ACP  (cytosol)
   Genes: CINS_RS06310 and CINS_RS06420 and CINS_RS01390

114. 14-methyl-3-oxo-hexa-decanoyl-ACP:NADP+ oxidoreductase (rxn05380_c0), EC 1.1.1.0
   NADPH + H+ + 14-methyl-3-oxo-hexa-decanoyl-ACP <=> NADP + 14-methyl-3-hydroxy-hexa-decanoyl-ACP  (cytosol)
   Genes: fabG and CINS_RS02990

115. 14-methyl-3-hydroxy-hexa-decanoyl-ACP hydro-lyase (rxn05381_c0), EC 4.2.1.0
   14-methyl-3-hydroxy-hexa-decanoyl-ACP => H2O + 14-methyl-trans-hexa-dec-2-enoyl-ACP  (cytosol)

116. 14-methyl-trans-hexa-dec-2-enoyl-ACP:NAD+ oxidoreductase (A-specific) (rxn05438_c0), EC 1.3.1.0
   NADH + H+ + 14-methyl-trans-hexa-dec-2-enoyl-ACP => NAD + 14-methyl-hexa-decanoyl-ACP  (cytosol)

117. DNA replication (rxn13783_c0)
   => DNA replication  (cytosol)
   Genes: gyrA and CINS_RS02685 and CINS_RS05695 and dnaN and gyrB and dnaE and dnaG and dnaA and ligA and topA and CINS_RS04580

118. aminopeptidase (rxn12637_c0), EC 3.4.13.18
   H2O + gly-asp-L <=> Glycine + L-Aspartate  (cytosol)
   Genes: map or CINS_RS03280 or CINS_RS02420 or CINS_RS06660 or CINS_RS06660

119. Gly-Phe aminopeptidase (rxn12846_c0), EC 3.4.11.2
   H2O + Gly-Phe <=> Glycine + L-Phenylalanine  (cytosol)
   Genes: map or CINS_RS03280 or CINS_RS02420 or CINS_RS06660 or CINS_RS06660

120. aminopeptidase (rxn12641_c0), EC 3.4.13.18
   H2O + L-alanylglycine <=> Glycine + L-Alanine  (cytosol)
   Genes: map or CINS_RS03280 or CINS_RS02420 or CINS_RS06660 or CINS_RS06660

121. Gly-Try aminopeptidase (rxn12847_c0), EC 3.4.11.2
   H2O + Gly-Tyr <=> Glycine + L-Tyrosine  (cytosol)
   Genes: map or CINS_RS03280 or CINS_RS02420 or CINS_RS06660 or CINS_RS06660

122. aminopeptidase (rxn12646_c0), EC 3.4.13.18
   H2O + Gly-Gln <=> Glycine + L-Glutamine  (cytosol)
   Genes: map or CINS_RS03280 or CINS_RS02420 or CINS_RS06660 or CINS_RS06660

123. Gly-Cys aminopeptidase (rxn12844_c0), EC 3.4.11.2
   H2O + Gly-Cys <=> Glycine + L-Cysteine  (cytosol)
   Genes: map or CINS_RS03280 or CINS_RS02420 or CINS_RS06660 or CINS_RS06660

124. methionyl aminopeptidase (rxn12634_c0)
   H2O + gly-glu-L <=> L-Glutamate + Glycine  (cytosol)
   Genes: map or CINS_RS03280 or CINS_RS02420 or CINS_RS06660 or CINS_RS06660

125. 10-Formyltetrahydrofolate:L-glutamate ligase (ADP-forming) (rxn01210_c0), EC 6.3.2.12, 6.3.2.17
   ATP + L-Glutamate + 10-Formyltetrahydrofolate => ADP + Phosphate + H+ + 10-Formyl-THF-L-glutamate  (cytosol)
   Genes: CINS_RS05000

126. methionyl aminopeptidase (rxn12640_c0)
   H2O + ala-L-glu-L <=> L-Glutamate + L-Alanine  (cytosol)
   Genes: map or CINS_RS03280 or CINS_RS02420 or CINS_RS06660 or CINS_RS06660

127. 4-Hydroxy-L-glutamate:2-oxoglutarate aminotransferase (rxn02339_c0), EC 2.6.1.23
   2-Oxoglutarate + 4-Hydroxy-L-glutamate <=> L-Glutamate + 4-Hydroxy-2-oxoglutarate  (cytosol)
   Genes: CINS_RS06765 and CINS_RS02525

128. gamma-glutamyltranspeptidase family protein (rxn02792_c0), EC 2.3.2.2
   L-Glutamate + H+ + L-3-Cyanoalanine => H2O + CO2 + gamma-Glutamyl-3-aminopropiononitrile  (cytosol)
   Genes: ggt

129. methionyl aminopeptidase (rxn12644_c0)
   H2O + ala-L-Thr-L <=> L-Alanine + L-Threonine  (cytosol)
   Genes: map or CINS_RS03280 or CINS_RS02420 or CINS_RS06660 or CINS_RS06660

130. aminopeptidase (rxn12639_c0), EC 3.4.13.18
   H2O + Ala-Gln <=> L-Alanine + L-Glutamine  (cytosol)
   Genes: map or CINS_RS03280 or CINS_RS02420 or CINS_RS06660 or CINS_RS06660

131. aminopeptidase (rxn12633_c0), EC 3.4.13.18
   H2O + ala-L-asp-L <=> L-Alanine + L-Aspartate  (cytosol)
   Genes: map or CINS_RS03280 or CINS_RS02420 or CINS_RS06660 or CINS_RS06660

132. aminopeptidase (rxn12642_c0), EC 3.4.13.18
   H2O + Ala-His <=> L-Alanine + L-Histidine  (cytosol)
   Genes: map or CINS_RS03280 or CINS_RS02420 or CINS_RS06660 or CINS_RS06660

133. methionyl aminopeptidase (rxn12636_c0)
   H2O + H+ + met-L-ala-L <=> L-Alanine + L-Methionine  (cytosol)
   Genes: map or CINS_RS03280 or CINS_RS02420 or CINS_RS06660 or CINS_RS06660

134. aminopeptidase (rxn12635_c0), EC 3.4.13.18
   H2O + Gly-Met <=> Glycine + L-Methionine  (cytosol)
   Genes: map or CINS_RS03280 or CINS_RS02420 or CINS_RS06660 or CINS_RS06660

135. Gly-Leu aminopeptidase (rxn12845_c0), EC 3.4.11.2
   H2O + Gly-Leu <=> Glycine + L-Leucine  (cytosol)
   Genes: map or CINS_RS03280 or CINS_RS02420 or CINS_RS06660 or CINS_RS06660

136. methionyl aminopeptidase (rxn12645_c0)
   H2O + gly-asn-L <=> Glycine + L-Asparagine  (cytosol)
   Genes: map or CINS_RS03280 or CINS_RS02420 or CINS_RS06660 or CINS_RS06660

137. Threonine dehydrogenase (rxn13143_c0)
   NADH + Acetate + Glycine + 2 H+ => H2O + NAD + L-Threonine  (cytosol)

138. 4-methyl-pentanoyl-ACP:malonyl-[acyl-carrier-protein] C-acyltransferase (decarboxylating) (rxn05413_c0), EC 2.3.1.0
   Malonyl-acyl-carrierprotein- + 4-methyl-pentanoyl-ACP => CO2 + ACP + 6-methyl-3-oxo-heptanoyl-ACP  (cytosol)
   Genes: CINS_RS06310 and CINS_RS06420 and CINS_RS01390

139. 6-methyl-3-oxo-heptanoyl-ACP:NADP+ oxidoreductase (rxn05414_c0), EC 1.1.1.0
   NADPH + H+ + 6-methyl-3-oxo-heptanoyl-ACP <=> NADP + 6-methyl-3-hydroxy-heptanoyl-ACP  (cytosol)
   Genes: fabG and CINS_RS02990

140. NAD kinase (dTTP) (rxn10060_c0), EC 2.7.1.23
   NAD + TTP <=> NADP + H+ + dTDP  (cytosol)
   Genes: CINS_RS03115

141. methionyl aminopeptidase (rxn12638_c0)
   H2O + gly-pro-L => Glycine + L-Proline  (cytosol)
   Genes: map or CINS_RS03280 or CINS_RS02420 or CINS_RS06660 or CINS_RS06660

142. 6-methyl-heptanoyl-ACP:malonyl-[acyl-carrier-protein] C-acyltransferase (decarboxylating) (rxn05417_c0), EC 2.3.1.0
   Malonyl-acyl-carrierprotein- + 6-methyl-heptanoyl-ACP => CO2 + ACP + 8-methyl-3-oxo-nonanoyl-ACP  (cytosol)
   Genes: CINS_RS06310 and CINS_RS06420 and CINS_RS01390

143. 8-methyl-3-oxo-nonanoyl-ACP:NADP+ oxidoreductase (rxn05418_c0), EC 1.1.1.0
   NADPH + H+ + 8-methyl-3-oxo-nonanoyl-ACP <=> NADP + 8-methyl-3-hydroxy-nonanoyl-ACP  (cytosol)
   Genes: fabG and CINS_RS02990

144. pyruvate ferredoxin oxidoreductase (rxn05938_c0), EC 1.2.7.1
   CO2 + Acetyl-CoA + H+ + Reducedferredoxin <=> CoA + Pyruvate + Oxidizedferredoxin  (cytosol)
   Genes: nifJ

145. 2-Acetolactate pyruvate-lyase (carboxylating) (rxn02185_c0), EC 2.2.1.6
   TPP + ALCTT <=> Pyruvate + 2-Hydroxyethyl-ThPP  (cytosol)
   Genes: CINS_RS03950 and ilvN

146. (S)-2-Aceto-2-hydroxybutanoate pyruvate-lyase (carboxylating) (rxn03194_c0), EC 2.2.1.6
   2-Oxobutyrate + 2-Hydroxyethyl-ThPP <=> TPP + 2-Aceto-2-hydroxybutanoate  (cytosol)
   Genes: ilvN and CINS_RS03950

147. NCAIR synthetase and NCAIR mutase (rxn05229_c0)
   ATP + H2CO3 + AIR => ADP + Phosphate + H+ + 5'-Phosphoribosyl-4-carboxy-5-aminoimidazole  (cytosol)
   Genes: purE

148. 4-amino-5-hydroxymethyl-2-methylpyrimidine synthetase (rxn09997_c0)
   H2O + AIR <=> 0.5 O2 + Phosphate + H+ + Glycolaldehyde + Toxopyrimidine  (cytosol)
   Genes: thiC

149. Acetyl-CoA:carbon-dioxide ligase (ADP-forming) (rxn06673_c0), EC 6.4.1.2
   Acetyl-CoA + Carboxybiotin-carboxyl-carrier protein => Malonyl-CoA + Holo-[carboxylase]  (cytosol)
   Genes: CINS_RS01395 and accD

150. guanylate kinase (GMP:dATP) (rxn09562_c0)
   H+ + dATP + GMP <=> GDP + dADP  (cytosol)
   Genes: CINS_RS05240

151. RNA transcription (rxn13784_c0)
   => RNA transcription  (cytosol)
   Genes: nusA and trmD and rnpA and rpoC and rpoD and rnc and CINS_RS04845 and mnmC and CINS_RS00465 and rpoB

152. Ferrocytochrome-c:oxygen oxidoreductase (rxn00058_c0), EC 1.7.2.1, 1.9.3.1
   O2 + 4 H+ + 4 Cytochrome c2+ <=> 2 H2O + 4 Cytochrome c3+  (cytosol)
   Genes: CINS_RS01815 or CINS_RS01810 or ccoO or ccoN

153. aminopeptidase (rxn12643_c0), EC 3.4.13.18
   H2O + Ala-Leu => L-Alanine + L-Leucine  (cytosol)
   Genes: map or CINS_RS03280 or CINS_RS02420 or CINS_RS06660 or CINS_RS06660

154. Protein biosynthesis (rxn13782_c0)
   => Protein biosynthesis  (cytosol)
   Genes: rplQ and glyS and rplJ and rpsU and rpmE and rplP and rpsC and lysS and ileS and argS and rpsM and rplU and rpsT and gatC and CINS_RS00315 and rpsS and rplN and rplC and rpmG and rplF and rpsO and rpsF and rpsD and rplM and glyQ and rpsH and serS and rpsL and rplT and rplB and metG and CINS_RS03090 and rpmC and rpsR and cysS and rplA and CINS_RS00370 and pheT and leuS and rpsQ and rpsG and tilS and fmt and rplD and rpsJ and rpmH and rpmB and rpsI and rplI and rpsB and rplX and tyrS and pheS and rpsE and aspS and alaS and rpsK and rpmA and rplE and rpsP and trpS and rplL and rpmI and rplO and rplV and gatB and rplS and thrS and gltX and rpmF and hisS and gatA and rplR

155. 12-methyl-tridecanoyl-ACP:malonyl-[acyl-carrier-protein] C-acyltransferase (decarboxylating) (rxn05429_c0), EC 2.3.1.0
   Malonyl-acyl-carrierprotein- + 12-methyl-tridecanoyl-ACP => CO2 + ACP + 14-methyl-3-oxo-pentadecanoyl-ACP  (cytosol)
   Genes: CINS_RS06310 and CINS_RS06420 and CINS_RS01390

156. 14-methyl-3-oxo-pentadecanoyl-ACP:NADP+ oxidoreductase (rxn05430_c0), EC 1.1.1.0
   NADPH + H+ + 14-methyl-3-oxo-pentadecanoyl-ACP <=> NADP + 14-methyl-3-hydroxy-pentadecanoyl-ACP  (cytosol)
   Genes: fabG and CINS_RS02990

157. Adenosine 3',5'-bisphosphate 3'-phosphohydrolase (rxn00137_c0), EC 3.1.3.7
   H2O + Adenosine 3-5-bisphosphate => Phosphate + AMP  (cytosol)
   Genes: CINS_RS00725

158. 2-Acetolactate methylmutase (rxn02187_c0), EC 5.4.99.3
   ALCTT <=> 2-Oxo-3-hydroxyisovalerate  (cytosol)
   Genes: ilvC

159. 3-Oxooctodecanoyl-ACP:malonyl-[acyl-carrier-protein] C-acyltransferase (decarboxylating) (rxn05460_c0), EC 2.3.1.0
   hexadecanoyl-acp + Malonyl-acyl-carrierprotein- => CO2 + ACP + 3-Oxooctodecanoyl-ACP  (cytosol)
   Genes: CINS_RS06310 and CINS_RS06420 and CINS_RS01390

160. 3-Hydroxyoctodecanoyl-ACP:NADP+ oxidoreductase (rxn05461_c0), EC 1.1.1.0
   NADPH + H+ + 3-Oxooctodecanoyl-ACP <=> NADP + 3-Hydroxyoctodecanoyl-ACP  (cytosol)
   Genes: fabG and CINS_RS02990

161. rxn04132 (rxn04132_c0)
   H2O + 5-Hydroxyisourate => CO2 + H+ + (R)-Allantoin  (cytosol)

162. glycerol-3-phosphate: acyl-coa acyltransferase (16:0) (rxn10202_c0), EC 2.3.1.15
   H+ + Glycerol-3-phosphate + Palmitoyl-CoA => CoA + 1-hexadecanoyl-sn-glycerol 3-phosphate  (cytosol)
   Genes: plsY and plsX

163. palmitoyl-1-acylglycerol-3-phosphate O-acyltransferase (rxn10211_c0), EC 2.3.1.51
   Palmitoyl-CoA + 1-hexadecanoyl-sn-glycerol 3-phosphate => CoA + 1,2-dihexadecanoyl-sn-glycerol 3-phosphate  (cytosol)
   Genes: CINS_RS03410

164. D-glucose-6-phosphate aldose-ketose-isomerase (rxn00558_c0), EC 5.3.1.9
   D-glucose-6-phosphate <=> D-fructose-6-phosphate  (cytosol)
   Genes: CINS_RS01230

165. rxn04133 (rxn04133_c0)
   H2O + 5-Hydroxyisourate => CO2 + H+ + Allantoin  (cytosol)

166. Acetamide amidohydrolase (rxn00231_c0), EC 3.5.1.4
   H2O + Acetamide => NH3 + Acetate  (cytosol)
   Genes: CINS_RS04290

167. 8-methyl-nonanoyl-ACP:malonyl-[acyl-carrier-protein] C-acyltransferase (decarboxylating) (rxn05421_c0), EC 2.3.1.0
   Malonyl-acyl-carrierprotein- + 8-methyl-nonanoyl-ACP => CO2 + ACP + 10-methyl-3-oxo-undecanoyl-ACP  (cytosol)
   Genes: CINS_RS06310 and CINS_RS06420 and CINS_RS01390

168. 10-methyl-3-oxo-undecanoyl-ACP:NADP+ oxidoreductase (rxn05422_c0), EC 1.1.1.0
   NADPH + H+ + 10-methyl-3-oxo-undecanoyl-ACP <=> NADP + 10-methyl-3-hydroxy-undecanoyl-ACP  (cytosol)
   Genes: fabG and CINS_RS02990

169. hydrogen peroxide reductase (thioredoxin) (rxn09296_c0), EC 1.11.1.-
   H2O2 + trdrd => 2 H2O + trdox  (cytosol)
   Genes: trxA

170. protein-dithiol:NADP+ oxidoreductase (rxn06526_c0), EC 1.8.1.8
   NADP + Protein dithiol <=> NADPH + H+ + Protein disulfide  (cytosol)
   Genes: dsbD

171. 10-methyl-undecanoyl-ACP:malonyl-[acyl-carrier-protein] C-acyltransferase (decarboxylating) (rxn05425_c0), EC 2.3.1.0
   Malonyl-acyl-carrierprotein- + 10-methyl-undecanoyl-ACP => CO2 + ACP + 12-methyl-3-oxo-tridecanoyl-ACP  (cytosol)
   Genes: CINS_RS06310 and CINS_RS06420 and CINS_RS01390

172. 12-methyl-3-oxo-tridecanoyl-ACP:NADP+ oxidoreductase (rxn05426_c0), EC 1.1.1.0
   NADPH + H+ + 12-methyl-3-oxo-tridecanoyl-ACP <=> NADP + 12-methyl-3-hydroxy-tridecanoyl-ACP  (cytosol)
   Genes: fabG and CINS_RS02990

173. rxn12008 (rxn12008_c0), EC 2.5.1.-
   Isopentenyldiphosphate + all-trans-Heptaprenyl diphosphate => PPi + H+ + Farnesylfarnesylgeraniol  (cytosol)

174. menaquinone biosynthesis protein-related (rxn04675_c0), EC 2.5.1.64, 4.1.1.71, 4.1.3.-
   2-Oxoglutarate + H+ + Isochorismate => CO2 + Pyruvate + SHCHC  (cytosol)

175. 5-formyltetrahydrofolate cyclo-ligase (rxn13150_c0)
   2 H2O + ATP + 10-Formyltetrahydrofolate => O2 + ADP + Phosphate + H+ + 5-Methyltetrahydrofolate  (cytosol)

176. 2-octaprenylphenol hydroxylase (rxn12225_c0)
   O2 + 2 2-Octaprenylphenol => 2 2-Octaprenyl-6-hydroxyphenol  (cytosol)

177. 4-hydroxy-benzyl-alcohol dehydrogenase (rxn12239_c0)
   NAD + 4-Hydroxy-benzylalcohol => NADH + H+ + p-Hydroxybenzaldehyde  (cytosol)

178. stearoyl-cardiolipin synthase (rxn10336_c0)
   2 Phosphatidylglycerol dioctadecanoyl => Glycerol + Stearoylcardiolipin (B. subtilis)  (cytosol)

179. rxn12060 (rxn12060_c0)
   2 S-Adenosyl-homocysteine + 2 H+ + Theophylline => 2 S-Adenosyl-L-methionine + XAN  (cytosol)

180. Spermidine synthase (rxn13085_c0)
   S-Adenosyl-L-methionine + Putrescine => CO2 + 5-Methylthioadenosine + Spermidine  (cytosol)

181. S-Adenosyl-L-methionine hydrolase (rxn00125_c0), EC 3.3.1.2
   H+ + 5-Methylthioadenosine + L-Homoserine => H2O + S-Adenosyl-L-methionine  (cytosol)